One subsystem of NP_bin_53_pep (JianfengLiu1/Biohydrogen_GEMs_iMeta), a genome-scale metabolic model of an organism or community that the file does not name: 4 reactions and 3 genes.
The model file names no subsystems; reactions are grouped by the subsystem or pathway that their identifiers have in BiGG, VMH, KEGG or MetaCyc, so a group may be only a fragment of its pathway.

- L-Malate + NADP+ → CO2 + NADPH + Pyruvate in the cytosol. Malic enzyme (NADP) (EC 1.1.1.40), encoded by NP_bin_53_GM001404.
- H2O + Diphosphate → H+ + 2 Phosphate in the cytosol. Inorganic diphosphatase (EC 3.6.1.1), encoded by NP_bin_53_GM001435.
- H2O + Inorganic triphosphate → H+ + Phosphate + Diphosphate in the cytosol. Inorganic triphosphatase (EC 3.6.1.25), encoded by NP_bin_53_GM001435.
- ATP + Oxaloacetate → ADP + CO2 + Phosphoenolpyruvate in the cytosol. Phosphoenolpyruvate carboxykinase (EC 4.1.1.49), encoded by NP_bin_53_GM000958.

Genes: NP_bin_53_GM001404, NP_bin_53_GM001435, NP_bin_53_GM000958

Subsystem: Anaplerotic Reactions